Lipids in an organism or community that the file does not name
Subsystem of SRR9205539.asm1 (Gibbons-Lab/2021_microbiome_course_data), a genome-scale metabolic model of an organism or community that the file does not name. It holds 5 reactions and 6 genes.
The model file names no subsystems; reactions are grouped by the subsystem or pathway that their identifiers have in BiGG, VMH, KEGG or MetaCyc, so a group may be only a fragment of its pathway.

1. Acetyl CoA C acyltransferase  decanoyl CoA, EC 2.3.1.16
   Acetyl-CoA + Decanoyl CoA <-> 3-Oxododecanoyl-CoA + CoA  (cytosol)

2. Acyl CoA dehydrogenase  2 methylbutnoyl CoA, EC 1.3.99.2
   2 2-Methylbutanoyl-CoA + O2 -> 2 Trans-2-Methylbut-2-enoyl-CoA + 2 H2O  (cytosol)
   Genes: k141_35_49

3. Acyl CoA dehydrogenase  decanoyl CoA, EC 1.3.99.3
   Decanoyl CoA + NAD+ <-> Trans-Dec-2-enoyl-CoA + H+ + NADH  (cytosol)
   Genes: k141_35_49

4. Acyl-CoA dehydrogenase (hexadecanoyl-CoA)
   NAD+ + Palmitoyl-CoA (n-C16:0CoA) <-> H+ + Trans-Hexadec-2-enoyl-CoA + NADH  (cytosol)
   Genes: k141_35_49

5. B-ketoacyl synthetase (n-C14:0), EC 2.3.1.41
   Acetyl-CoA + 17 H+ + 6 Malonyl CoA + 12 NADPH -> 6 CO2 + 7 CoA + 5 H2O + 12 NADP+ + Tetradecanoate (n-C14:0)  (cytosol)
   Genes: (k141_20_33 and k141_51_57 and k141_73_127 and k141_8_8) or (k141_20_33 and k141_51_57 and k141_63_64 and k141_73_127 and k141_8_8)